One subsystem of Model Exported from COBRA Toolbox (emilpaulitz/PCM), a genome-scale metabolic model of an organism or community that the file does not name: 3 reactions and 1 gene.

1. ATP:CMP phosphotransferase, EC 2.7.4.14, 2.7.4.25
   Adenosine 5-triphosphate + Cytidine 5-monophosphate + 0.447505 prot_standard → Adenosine 5-diphosphate + CDP  (chloroplast)
   Note: Imported from aragem model, gpr from Uniprot

2. ATP:CMP phosphotransferase (reversible), EC 2.7.4.14, 2.7.4.25
   Adenosine 5-diphosphate + CDP + 0.447505 prot_standard → Adenosine 5-triphosphate + Cytidine 5-monophosphate  (chloroplast)
   Note: Imported from aragem model, gpr from Uniprot

3. ATP:CDP phosphotransferase, EC 2.7.4.6
   Adenosine 5-triphosphate + CDP + 0.00284732 prot_G01516 → Adenosine 5-diphosphate + Cytidine triphosphate  (chloroplast)
   Genes: ATSus_1_5G61830

Subsystem: MetaCyc:CMP phosphorylation